One subsystem of Path2Models BMID000000141590, a genome-scale metabolic model of Bacillus anthracis str. 'Ames Ancestor': 9 reactions and 5 genes.
The model assigns no subsystems; reactions are grouped by the KEGG pathway of their KEGG reaction, so a group may be only a fragment of its pathway. Arrows are two-way because the pipeline did not curate directions.

1. ATP:FMN adenylyltransferase, EC 2.7.7.2
   H(+) + ATP + flavin mononucleotide <-> diphosphate(3-) + FAD  (intracellular)
   Genes: ribF [GBAA_3946]
   KEGG R00161

2. GTP 7,8-8,9-dihydrolase (diphosphate-forming), EC 3.5.4.25
   3 H2O + GTP <-> 2 H(+) + diphosphate(3-) + formate + 2,5-diamino-4-hydroxy-6-(5-phosphonatoribosylamino)pyrimidine(3-)  (intracellular)
   Genes: ribBA [GBAA_4333]
   KEGG R00425

3. 2,5-Diamino-6-hydroxy-4-(5-phosphoribosylamino)-pyrimidine 2-aminohydrolase, EC 3.5.4.26
   H(+) + H2O + 2,5-diamino-4-hydroxy-6-(5-phosphonatoribosylamino)pyrimidine(3-) <-> NH4(+) + 5-amino-6-(5-phospho-D-ribosylamino)uracil  (intracellular)
   Genes: ribD [GBAA_4331]
   KEGG R03459

4. 5-amino-6-(5-phosphoribitylamino)uracil:NADP+ 1'-oxidoreductase, EC 1.1.1.193
   H(+) + 5-amino-6-(5-phospho-D-ribosylamino)uracil + NADPH <-> 5-amino-6-(5-phospho-D-ribitylamino)uracil + NADP(+)  (intracellular)
   Genes: ribD [GBAA_4331]
   KEGG R03458

5. D-ribulose 5-phosphate formate-lyase (L-3,4-dihydroxybutan-2-one 4-phosphate-forming), EC 4.1.99.12
   H(+) + 1-deoxy-L-glycero-tetrulose 4-phosphate + formate <-> D-ribulose 5-phosphate(2-)  (intracellular)
   Genes: ribBA [GBAA_4333]
   KEGG R07281

6. ATP:riboflavin 5'-phosphotransferase, EC 2.7.1.26
   H(+) + flavin mononucleotide + ADP <-> riboflavin + ATP  (intracellular)
   Genes: ribF [GBAA_3946]
   KEGG R00549

7. 6,7-Dimethyl-8-(1-D-ribityl)lumazine:6,7-dimethyl-8-(1-D-ribityl)lumazine 2,3-butanediyltransferase, EC 2.5.1.9
   H(+) + riboflavin + 5-amino-6-(D-ribitylamino)uracil <-> H(+) + 2 6,7-dimethyl-8-(1-D-ribityl)lumazine  (intracellular)
   Genes: ribE [GBAA_4332]
   KEGG R00066

8. 5-amino-6-(D-ribitylamino)uracil butanedionetransferase, EC 2.5.1.78, 2.5.1.9
   H(+) + 6,7-dimethyl-8-(1-D-ribityl)lumazine + 2 H2O + phosphate <-> H(+) + 1-deoxy-L-glycero-tetrulose 4-phosphate + 5-amino-6-(D-ribitylamino)uracil  (intracellular)
   Genes: ribH [GBAA_4334]
   KEGG R04457

9. CTP:riboflavin 5'-phosphotransferase, EC 2.7.1.161
   H(+) + CDP + flavin mononucleotide <-> riboflavin + CTP(3-)  (intracellular)
   Genes: ribF [GBAA_3946]
   KEGG R08574

Subsystem: Riboflavin metabolism